One subsystem of S. cerevisiae genome-scale model (GargoyleLizy/HPC_Python_parallel_subp), a genome-scale metabolic model of an organism or community that the file does not name: 9 reactions.

reaction | equation | compartment | EC | gene rule | PMID
Isocitrate lyase | isocitrate → glyoxylate + succinate | c | 4.1.3.1 | - | -
Malate synthase 2, glyoxysomal | acetyl-CoA + glyoxylate → coenzyme A + malate | c | 2.3.3.9 | - | -
Malate synthase 1, glyoxysomal | acetyl-CoA + glyoxylate → coenzyme A + malate | c | 2.3.3.9 | - | -
Mitochondrial 2-methylisocitrate lyase | isocitrate → glyoxylate + succinate | c | 4.1.3.30 | - | -
Fructose-1,6-bisphosphatase | beta-D-fructofuranose 1,6-bisphosphate → beta-D-fructofuranose 6-phosphate + phosphate | c | 3.1.3.11 | - | -
Pyruvate carboxylase 1 | ATP + CO2 + pyruvate → ADP + phosphate + oxaloacetate | c | 6.4.1.1 | - | -
Phosphoenolpyruvate carboxykinase [ATP] | ATP + oxaloacetate → ADP + CO2 + phosphoenolpyruvate | c | 4.1.1.49 | - | -
Pyruvate carboxylase 2 | ATP + CO2 + pyruvate → ADP + phosphate + oxaloacetate | c | 6.4.1.1 | - | -
NAD-dependent malic enzyme, mitochondrial | malate + NADP(+) → CO2 + NADPH + pyruvate | m | 1.1.1.38 | - | -

Subsystem: Anaplerotic reactions